Cardiolipin Biosynthesis CL(18:0/16:1(9Z)/20:4(5Z,8Z,11Z,14Z)/20:2(11Z,14Z)) (SMP0643467)

Organism: Rattus norvegicus
Category: Metabolite Pathway / Metabolic
Propagated by homology from SMP0212295

Description
Cardiolipin (CL) is an important component of the inner mitochondrial membrane where it constitutes about 20% of the total lipid composition. It is essential for the optimal function of numerous enzymes that are involved in mitochondrial energy metabolism (Wikipedia). Cardiolipin biosynthesis occurs mainly in the mitochondria, but there also exists an alternative synthesis route for CDP-diacylglycerol that takes place in the endoplasmic reticulum. This second route may supplement this pathway. All membrane-localized enzymes are coloured dark green in the image. First, dihydroxyacetone phosphate (or glycerone phosphate) from glycolysis is used by the cytosolic enzyme glycerol-3-phosphate dehydrogenase [NAD(+)] to synthesize sn-glycerol 3-phosphate. Second, the mitochondrial outer membrane enzyme glycerol-3-phosphate acyltransferase esterifies an acyl-group to the sn-1 position of sn-glycerol 3-phosphate to form 1-acyl-sn-glycerol 3-phosphate (lysophosphatidic acid or LPA). Third, the enzyme 1-acyl-sn-glycerol-3-phosphate acyltransferase converts LPA into phosphatidic acid (PA or 1,2-diacyl-sn-glycerol 3-phosphate) by esterifying an acyl-group to the sn-2 position of the glycerol backbone. PA is then transferred to the inner mitochondrial membrane to continue cardiolipin synthesis. Fourth, magnesium-dependent phosphatidate cytidylyltransferase catalyzes the conversion of PA into CDP-diacylglycerol. Fifth, CDP-diacylglycerol--glycerol-3-phosphate 3-phosphatidyltransferase synthesizes phosphatidylglycerophosphate (PGP). Sixth, phosphatidylglycerophosphatase and protein-tyrosine phosphatase dephosphorylates PGP to form phosphatidylglycerol (PG). Last, cardiolipin synthase catalyzes the synthesis of cardiolipin by transferring a phosphatidyl group from a second CDP-diacylglycerol to PG. It requires a divalent metal cation cofactor.

References
PMID 15057822, PMID 22673903, PMID 15489334, PMID 15632090